One subsystem of AGORA2 Escherichia coli STEC B2F1, a genome-scale metabolic model of Escherichia coli STEC B2F1, version 2.01: 8 reactions and 12 genes.

reaction | equation | compartment | EC | gene rule | PMID
(5-Glutamyl)-peptide:amino-acid 5-glutamyltransferase | L-3-Cyanoalanine + L-glutamate + proton <=> gamma-Glutamyl-beta-cyanoalanine + Water | cytosol | 2.3.2.2 | BC34_RS05785 | -
(5-Glutamyl)-peptide:amino-acid 5-glutamyltransferase | L-3-Cyanoalanine + L-glutamate + 2 proton => gamma-Glutamyl-3-aminopropiononitrile + Carbon dioxide + Water | cytosol | 2.3.2.2 | BC34_RS05785 | -
Alanyl Aminopeptidase (Cys-Gly) | L-cysteinylglycine + Water => L-cysteine + Glycine | cytosol | 3.4.11.1, 3.4.11.2, 3.4.11.23, 3.4.13.-, 3.4.13.18 | BC34_RS22590 or BC34_RS01530 or BC34_RS18720 or BC34_RS22120 or BC34_RS19225 or BC34_RS10435 or (BC34_RS19225 or BC34_RS01300) | -
Gamma-Glutamylcysteine Synthetase | ATP + L-cysteine + L-glutamate => ADP + gamma-L-Glutamyl-L-cysteine + proton + hydrogenphosphate | cytosol | 6.3.2.2 | BC34_RS09805 | -
Glutathione Synthetase | ATP + gamma-L-Glutamyl-L-cysteine + Glycine => ADP + Reduced glutathione + proton + hydrogenphosphate | cytosol | 6.3.2.3 | BC34_RS08460 | -
Glutathione Peroxidase | 2 Reduced glutathione + Hydrogen peroxide => Oxidized glutathione + 2 Water | cytosol | 1.11.1.9 | BC34_RS14365 | -
glutathione disulfide reductase | 2 Reduced glutathione + Nicotinamide adenine dinucleotide phosphate <=> Oxidized glutathione + proton + Nicotinamide adenine dinucleotide phosphate - reduced | cytosol | 1.8.1.7 | BC34_RS05535 | -
Gamma-glutamyltransferase | L-cysteinylglycine + L-glutamate => Reduced glutathione + Water | cytosol | 2.3.2.2 | BC34_RS05785 | -

Genes: BC34_RS05785, BC34_RS22590, BC34_RS01530, BC34_RS18720, BC34_RS22120, BC34_RS19225, BC34_RS10435, BC34_RS01300, BC34_RS09805, BC34_RS14365, BC34_RS05535, BC34_RS08460

Subsystem: Glutathione metabolism